F_prausnitzii_A2165 (cumbof/muODE): polyphosphate metabolism
Organism: an organism or community that the file does not name
3 reactions and 1 gene.

1. polyphosphate kinase, EC 2.7.4.1
   PPi + ATP ⇌ ADP + Triphosphate  (cytosol)
   Genes: CP022479_1_194

2. Guanosine 3'-diphosphate 5'-triphosphate 5'-phosphohydrolase, EC 3.6.1.40
   H2O + Guanosine 5'-triphosphate,3'-diphosphate → Phosphate + H+ + Guanosine 3',5'-bis(diphosphate)  (cytosol)
   KEGG R03409; MetaNetX MNXR100099

3. polyphosphate kinase, EC 2.7.4.1
   Phosphate + ATP → PPi + ADP  (cytosol)
   Genes: CP022479_1_194